AGORA2 Alistipes onderdonkii DSM 19147: Lysine metabolism
Organism: Alistipes onderdonkii DSM 19147
7 reactions and 8 genes.

1. 4-hydroxy-tetrahydrodipicolinate synthase
   L-Aspartate 4-semialdehyde + Pyruvate ⇌ 4-hydroxy-tetrahydrodipicolinate + Water + proton  (cytosol)
   Genes: 1120974.3.441.peg or 1120974.3.837.peg

2. 4-hydroxy-tetrahydrodipicolinate reductase
   4-hydroxy-tetrahydrodipicolinate + proton + Nicotinamide adenine dinucleotide - reduced ⇌ Water + Nicotinamide adenine dinucleotide + 2,3,4,5-Tetrahydrodipicolinate  (cytosol)
   Genes: 1120974.3.1737.peg

3. tetrahydrodipicolinate succinylase, EC 2.3.1.117
   Water + Succinyl-CoA + 2,3,4,5-Tetrahydrodipicolinate → Coenzyme A + N-Succinyl-2-L-amino-6-oxoheptanedioate  (cytosol)
   Genes: 1120974.3.2906.peg

4. Lysine biosynthesis AAA pathway 2/AcetylCoA to Lysine
   N2-Acetyl-L-aminoadipyl-delta-phosphate + Nicotinamide adenine dinucleotide phosphate - reduced → N2-Acetyl-L-aminoadipate semialdehyde + Nicotinamide adenine dinucleotide phosphate + hydrogenphosphate  (cytosol)
   Genes: g.29550.CDS.2069

5. N-acetyl-L,L-diaminopimelate deacetylase, EC 3.5.1.47
   Water + N6-Acetyl-LL-2,6-diaminoheptanedioate ⇌ LL-2,6-Diaminoheptanedioate + Acetate  (cytosol)
   Genes: 1120974.3.1219_17.peg

6. diaminopimelate decarboxylase, EC 4.1.1.20
   meso-2,6-Diaminoheptanedioate + proton → Carbon dioxide + L-lysine  (cytosol)
   Genes: g.29550.CDS.1171

7. Lysine 2,3-aminomutase (EC 5.4.3.2)
   L-lysine ⇌ (3S)-3,6-Diaminohexanoate  (cytosol)
   Genes: g.29550.CDS.2974

Genes: 1120974.3.1737.peg, 1120974.3.441.peg, 1120974.3.837.peg, g.29550.CDS.2069, 1120974.3.1219_17.peg, g.29550.CDS.1171, g.29550.CDS.2974, 1120974.3.2906.peg